Cardiolipin Biosynthesis CL(12:0/i-13:0/a-15:0/a-25:0) (SMP0193317)

Organism: Homo sapiens
Category: Metabolite Pathway / Metabolic

Description:
Cardiolipin (CL) is an important component of the inner mitochondrial membrane where it constitutes about 20% of the total lipid composition. It is essential for the optimal function of numerous enzymes that are involved in mitochondrial energy metabolism (Wikipedia). Cardiolipin biosynthesis occurs mainly in the mitochondria, but there also exists an alternative synthesis route for CDP-diacylglycerol that takes place in the endoplasmic reticulum. This second route may supplement this pathway. All membrane-localized enzymes are coloured dark green in the image. First, dihydroxyacetone phosphate (or glycerone phosphate) from glycolysis is used by the cytosolic enzyme glycerol-3-phosphate dehydrogenase [NAD(+)] to synthesize sn-glycerol 3-phosphate. Second, the mitochondrial outer membrane enzyme glycerol-3-phosphate acyltransferase esterifies an acyl-group to the sn-1 position of sn-glycerol 3-phosphate to form 1-acyl-sn-glycerol 3-phosphate (lysophosphatidic acid or LPA). Third, the enzyme 1-acyl-sn-glycerol-3-phosphate acyltransferase converts LPA into phosphatidic acid (PA or 1,2-diacyl-sn-glycerol 3-phosphate) by esterifying an acyl-group to the sn-2 position of the glycerol backbone. PA is then transferred to the inner mitochondrial membrane to continue cardiolipin synthesis. Fourth, magnesium-dependent phosphatidate cytidylyltransferase catalyzes the conversion of PA into CDP-diacylglycerol. Fifth, CDP-diacylglycerol--glycerol-3-phosphate 3-phosphatidyltransferase synthesizes phosphatidylglycerophosphate (PGP). Sixth, phosphatidylglycerophosphatase and protein-tyrosine phosphatase dephosphorylates PGP to form phosphatidylglycerol (PG). Last, cardiolipin synthase catalyzes the synthesis of cardiolipin by transferring a phosphatidyl group from a second CDP-diacylglycerol to PG. It requires a divalent metal cation cofactor.

Reactions among these elements:
1. Dihydroxyacetone phosphate + NADH => Glycerol 3-phosphate + NAD; catalyst: Glycerol-3-phosphate dehydrogenase [NAD(+)], cytoplasmic (GPD1)
2. Lauroyl-CoA + Glycerol 3-phosphate => Coenzyme A + LysoPA(12:0/0:0); catalyst: Glycerol-3-phosphate acyltransferase (GPAM), glycerol-3-phosphate acyltransferase

Proteins:
Glycerol-3-phosphate dehydrogenase [NAD(+)], cytoplasmic (GPD1, P21695); 1-Acyl-sn-glycerol-3-phosphate acyltransferase epsilon (AGPAT5, Q9NUQ2); Phosphatidate cytidylyltransferase 2 (CDS2, O95674); CDP-diacylglycerol--glycerol-3-phosphate 3-phosphatidyltransferase, mitochondrial (PGS1, Q32NB8); Phosphatidylglycerophosphatase and protein-tyrosine phosphatase 1 (PTPMT1, Q8WUK0); Cardiolipin synthase (CRLS1, Q9UJA2); Glycerol-3-phosphate acyltransferase

Genes in the diagram:
GPAM

Metabolites:
CDP-DG(a-15:0/a-25:0); Coenzyme A; Cytidine monophosphate; Cytidine triphosphate; Dihydroxyacetone phosphate; Glycerol 3-phosphate; Hydrogen Ion; Isotridecanoyl-CoA; Lauroyl-CoA; LysoPA(12:0/0:0); NAD; NADH; PG(16:0/16:0); Phosphate; Pyrophosphate; Water

References:
PMID 16678169, PMID 21173190, PMID 22409430, PMID 18238778, PMID 24549054, PMID 7772607, PMID 14702039, PMID 17974005